Carbon metabolism - Mycoplasma suis KI3806
KEGG pathway msk01200
Organism: Mycoplasma suis KI3806 (Prokaryotes > Bacteria > Mycoplasmatota > Mycoplasma)
Projected from a reference pathway through KEGG orthologs, so not all of it need apply to this organism.
Only part of this genome's gene assignments is listed here.
Class: Pathway map

Carbon metabolism is the most basic aspect of life. This map presents an overall view of central carbon metabolism, where the number of carbons is shown for each compound denoted by a circle, excluding a cofactor (CoA, CoM, THF, or THMPT) that is replaced by an asterisk. The map contains carbon utilization pathways of glycolysis (map00010), pentose phosphate pathway (map00030), and citrate cycle (map00020), and six known carbon fixation pathways (map00710 and map00720) as well as some pathways of methane metabolism (map00680). The six carbon fixation pathways are: (1) reductive pentose phosphate cycle (Calvin cycle) in plants and cyanobacteria that perform oxygenic photosynthesis, (2) reductive citrate cycle in photosynthetic green sulfur bacteria and some chemolithoautotrophs, (3) 3-hydroxypropionate bi-cycle in photosynthetic green nonsulfur bacteria, two variants of 4-hydroxybutyrate pathways in Crenarchaeota called (4) hydroxypropionate-hydroxybutyrate cycle and (5) dicarboxylate-hydroxybutyrate cycle, and (6) reductive acetyl-CoA pathway in methanogenic bacteria.

## Glycolysis, core module involving three-carbon compounds (module M00002, complete in this genome)
1) Glycerone phosphate <=> D-Glyceraldehyde 3-phosphate. D-Glyceraldehyde 3-phosphate <=> Glycerone phosphate (R01015, EC 5.3.1.1). Catalysed by triosephosphate isomerase (TIM): tpiA (MSUIS_00570).
2) D-Glyceraldehyde 3-phosphate <=> 3-Phospho-D-glyceroyl phosphate. D-Glyceraldehyde 3-phosphate + Orthophosphate + NAD+ <=> 3-Phospho-D-glyceroyl phosphate + NADH + H+ (R01061, EC 1.2.1.12). Catalysed by glyceraldehyde 3-phosphate dehydrogenase (phosphorylating): gapA (MSUIS_07720).
3) 3-Phospho-D-glyceroyl phosphate <=> 3-Phospho-D-glycerate. ATP + 3-Phospho-D-glycerate <=> ADP + 3-Phospho-D-glyceroyl phosphate (R01512, EC 2.7.2.3). Catalysed by phosphoglycerate kinase: pgk (MSUIS_07710).
4) 3-Phospho-D-glycerate <=> 2-Phospho-D-glycerate. 2-Phospho-D-glycerate <=> 3-Phospho-D-glycerate (R01518, EC 5.4.2.12). Catalysed by 2,3-bisphosphoglycerate-independent phosphoglycerate mutase: gpmI (MSUIS_00580).
5) 2-Phospho-D-glycerate <=> Phosphoenolpyruvate. 2-Phospho-D-glycerate <=> Phosphoenolpyruvate + H2O (R00658, EC 4.2.1.11). Catalysed by enolase 1/2/3: eno (MSUIS_06580).
6) Phosphoenolpyruvate => Pyruvate. ATP + Pyruvate <=> ADP + Phosphoenolpyruvate (R00200, EC 2.7.1.40). Catalysed by pyruvate kinase: pykF (MSUIS_06560).

## Glycolysis (Embden-Meyerhof pathway), glucose => pyruvate (module M00001, partly present)
1) alpha-D-Glucose => alpha-D-Glucose 6-phosphate. Reaction R01786 or R02189 or R09085.
2) alpha-D-Glucose 6-phosphate <=> D-Fructose 6-phosphate (R13199, EC 5.3.1.9). Catalysed by glucose-6-phosphate isomerase: pgi (MSUIS_00140).
3) D-Fructose 6-phosphate => D-Fructose 1,6-bisphosphate. ATP + D-Fructose 6-phosphate <=> ADP + D-Fructose 1,6-bisphosphate (R00756, EC 2.7.1.11). Catalysed by 6-phosphofructokinase 1: pfkA (MSUIS_06570).
4) D-Fructose 1,6-bisphosphate <=> Glycerone phosphate + D-Glyceraldehyde 3-phosphate (R01068, EC 4.1.2.13). Catalysed by fructose-bisphosphate aldolase, class II: fba (MSUIS_04140).
5) Glycerone phosphate <=> D-Glyceraldehyde 3-phosphate. Reaction R01015 (tpiA), as in step 1 of module M00002.
6) D-Glyceraldehyde 3-phosphate <=> 3-Phospho-D-glyceroyl phosphate. Reaction R01061 (gapA), as in step 2 of module M00002.
7) 3-Phospho-D-glyceroyl phosphate <=> 3-Phospho-D-glycerate. Reaction R01512 (pgk), as in step 3 of module M00002.
8) 3-Phospho-D-glycerate <=> 2-Phospho-D-glycerate. Reaction R01518 (gpmI), as in step 4 of module M00002.
9) 2-Phospho-D-glycerate <=> Phosphoenolpyruvate. Reaction R00658 (eno), as in step 5 of module M00002.
10) Phosphoenolpyruvate => Pyruvate. Reaction R00200 (pykF), as in step 6 of module M00002.

## Further reactions
* D-Erythrose 4-phosphate + Glycerone phosphate => Sedoheptulose 1,7-bisphosphate. Sedoheptulose 1,7-bisphosphate <=> Glycerone phosphate + D-Erythrose 4-phosphate (R01829, EC 4.1.2.13). Catalysed by fructose-bisphosphate aldolase, class II: fba.
* D-Ribose 5-phosphate <=> 5-Phospho-alpha-D-ribose 1-diphosphate. ATP + D-Ribose 5-phosphate <=> AMP + 5-Phospho-alpha-D-ribose 1-diphosphate (R01049, EC 2.7.6.1). Catalysed by ribose-phosphate pyrophosphokinase: prsA (MSUIS_00160).
* D-Glyceraldehyde 3-phosphate => 3-Phospho-D-glycerate. D-Glyceraldehyde 3-phosphate + NADP+ + H2O <=> 3-Phospho-D-glycerate + NADPH + H+ (R01058, EC 1.2.1.9). Catalysed by glyceraldehyde-3-phosphate dehydrogenase (NADP+): gapN (MSUIS_00240).
* alpha-D-Glucose 6-phosphate <=> beta-D-Fructose 6-phosphate (R02740, EC 5.3.1.9). Catalysed by glucose-6-phosphate isomerase: pgi.

## Modules complete in this genome
* Glycolysis, core module involving three-carbon compounds (M00002)
* PRPP biosynthesis, ribose-5P => PRPP (M00005)
